# Glyoxylate and dicarboxylate metabolism - Marinomonas sp. THO17
KEGG pathway math00630
Organism: Marinomonas sp. THO17 (Prokaryotes > Bacteria > other Gammaproteobacteria > Marinomonas)
Derived from the reference map by orthology, which does not show that the pathway is active here.
Only part of this genome's gene assignments is listed here.
Class: Metabolism > Carbohydrate metabolism

Reactions
  Glyoxylate + L-Glutamate => 2-Oxoglutarate + Glycine. Glycine + 2-Oxoglutarate <=> Glyoxylate + L-Glutamate (R00372, EC 2.6.1.44). Catalysed by alanine-glyoxylate transaminase / serine-glyoxylate transaminase / serine-pyruvate transaminase: THO17_00970.
  Glyoxylate => Glycine. L-Alanine + Glyoxylate <=> Pyruvate + Glycine (R00369, EC 2.6.1.44). Catalysed by alanine-glyoxylate transaminase / serine-glyoxylate transaminase / serine-pyruvate transaminase: THO17_00970.
  L-Serine + Glyoxylate <=> Hydroxypyruvate + Glycine (R00588, EC 2.6.1.45). Catalysed by alanine-glyoxylate transaminase / serine-glyoxylate transaminase / serine-pyruvate transaminase: THO17_00970.
  Hydroxypyruvate => D-Glycerate. D-Glycerate + NAD+ <=> Hydroxypyruvate + NADH + H+ (R01388, EC 1.1.1.81). Catalysed by glyoxylate/hydroxypyruvate/2-ketogluconate reductase: ghrB (THO17_28410).
  Hydroxypyruvate => D-Glycerate. D-Glycerate + NADP+ <=> Hydroxypyruvate + NADPH + H+ (R01392, EC 1.1.1.79, 1.1.1.81). Catalysed by glyoxylate/hydroxypyruvate/2-ketogluconate reductase: ghrB.
  Glycine => Ammonia. Glycine + Tetrahydrofolate + NAD+ <=> 5,10-Methylenetetrahydrofolate + Ammonia + CO2 + NADH + H+ (R01221, EC 1.4.1.27). Catalysed by glycine cleavage system P protein (glycine dehydrogenase): gcvP (THO17_05020); dihydrolipoyl dehydrogenase: lpdA_1 (THO17_09650), lpdA_2 (THO17_22530); glycine cleavage system T protein (aminomethyltransferase): gcvT (THO17_04990); glycine cleavage system H protein: gcvH (THO17_05010).
  Acetyl-CoA + Oxaloacetate <=> Citrate. Citrate + CoA <=> Acetyl-CoA + H2O + Oxaloacetate (R00351, EC 2.3.3.1, 2.3.3.5). Catalysed by citrate synthase: gltA (THO17_09720); 2-methylcitrate synthase: prpC (THO17_29180).
  (S)-Malate <=> Glyoxylate. (S)-Malate + CoA <=> Acetyl-CoA + H2O + Glyoxylate (R00472, EC 2.3.3.9). Catalysed by malate synthase: THO17_31470.
  Glycolate <=> Glyoxylate. Glycolate + NADP+ <=> Glyoxylate + NADPH + H+ (R00465, EC 1.1.1.79). Catalysed by glyoxylate/hydroxypyruvate/2-ketogluconate reductase: ghrB.
  L-Glutamate => L-Glutamine. ATP + L-Glutamate + Ammonia <=> ADP + Orthophosphate + L-Glutamine (R00253, EC 6.3.1.2). Catalysed by glutamine synthetase: glnA (THO17_28270).
  D-Glycerate => 2-Phospho-D-glycerate. D-Glycerate + ATP <=> 2-Phospho-D-glycerate + ADP (R08572, EC 2.7.1.165). Catalysed by glycerate 2-kinase: THO17_22950.
  Acetate => Acetyl-CoA. ATP + Acetate + CoA <=> AMP + Diphosphate + Acetyl-CoA (R00235, EC 6.2.1.1). Catalysed by acetyl-CoA synthetase: acs (THO17_12130).
  (R,R)-Tartaric acid <=> Oxaloacetate. (R,R)-Tartaric acid <=> Oxaloacetate + H2O (R00339, EC 4.2.1.32). Catalysed by L(+)-tartrate dehydratase alpha subunit: ttdA (THO17_31380); L(+)-tartrate dehydratase beta subunit: ttdB (THO17_31370).
  N-Formylderivatives => Formate. N-Formyl-L-glutamate + H2O <=> Formate + L-Glutamate (R00525, EC 3.5.1.68). Catalysed by N-formylglutamate deformylase: hutG (THO17_18650).
  N-Formylderivatives => Formate. 10-Formyltetrahydrofolate + H2O <=> Formate + Tetrahydrofolate (R00944, EC 3.5.1.10). Catalysed by formyltetrahydrofolate deformylase: purU_1 (THO17_00750), purU_2 (THO17_09450), purU_3 (THO17_18800).

Modules complete in this genome
  Glycine cleavage system (M00621)
